# Microbial metabolism in diverse environments - Streptomyces tubercidicus (part 2 of 2)
KEGG pathway stud01120
Organism: Streptomyces tubercidicus (Prokaryotes > Bacteria > Actinomycetota > Streptomyces)
Genes are placed on KEGG's reference pathway by orthology. The organism may not use every step.

## Further reactions
* 4-Aminobutanoate <=> Succinate semialdehyde. 4-Aminobutanoate + 2-Oxoglutarate <=> Succinate semialdehyde + L-Glutamate (R01648, EC 2.6.1.19). Catalysed by 4-aminobutyrate aminotransferase: STRTU_001197; 4-aminobutyrate aminotransferase / (S)-3-amino-2-methylpropionate transaminase / 5-aminovalerate transaminase: gabT.
* L-Glutamate <=> L-Glutamyl-tRNA(Glu). tRNA(Glu) + L-Glutamate + ATP <=> L-Glutamyl-tRNA(Glu) + Diphosphate + AMP (R05578, EC 6.1.1.17). Catalysed by glutamyl-tRNA synthetase: gltX (STRTU_001991).
* L-Glutamyl-tRNA(Glu) <=> (S)-4-Amino-5-oxopentanoate. L-Glutamyl-tRNA(Glu) + NADPH + H+ <=> (S)-4-Amino-5-oxopentanoate + tRNA(Glu) + NADP+ (R04109, EC 1.2.1.70). Catalysed by glutamyl-tRNA reductase: STRTU_003846.
* (S)-4-Amino-5-oxopentanoate <=> 5-Aminolevulinate. 5-Aminolevulinate <=> (S)-4-Amino-5-oxopentanoate (R02272, EC 5.4.3.8). Catalysed by glutamate-1-semialdehyde 2,1-aminomutase: hemL (STRTU_003874).
* 5-Aminolevulinate <=> Porphobilinogen. 2 5-Aminolevulinate <=> Porphobilinogen + 2 H2O (R00036, EC 4.2.1.24). Catalysed by porphobilinogen synthase: hemB (STRTU_003852).
* Porphobilinogen <=> Hydroxymethylbilane. 4 Porphobilinogen + H2O <=> Hydroxymethylbilane + 4 Ammonia (R00084, EC 2.5.1.61). Catalysed by hydroxymethylbilane synthase: hemC (STRTU_003847), hemC (STRTU_006942).
* Hydroxymethylbilane <=> Uroporphyrinogen III. Hydroxymethylbilane <=> Uroporphyrinogen III + H2O (R03165, EC 4.2.1.75). Catalysed by uroporphyrinogen-III synthase: STRTU_004433; uroporphyrinogen III methyltransferase / synthase: STRTU_003848.
* Uroporphyrinogen III <=> Precorrin 2. 2 S-Adenosyl-L-methionine + Uroporphyrinogen III <=> 2 S-Adenosyl-L-homocysteine + Precorrin 2 (R03194, EC 2.1.1.107). Catalysed by uroporphyrin-III C-methyltransferase / precorrin-2 dehydrogenase / sirohydrochlorin ferrochelatase: cobA (STRTU_005882); uroporphyrinogen III methyltransferase / synthase: STRTU_003848.
* Precorrin 2 <=> Sirohydrochlorin. Precorrin 2 + NAD+ <=> Sirohydrochlorin + NADH + H+ (R03947, EC 1.3.1.76). Catalysed by uroporphyrin-III C-methyltransferase / precorrin-2 dehydrogenase / sirohydrochlorin ferrochelatase: cobA.
* 3-Phospho-D-glycerate <=> 3-Phosphonooxypyruvate. 3-Phospho-D-glycerate + NAD+ <=> 3-Phosphonooxypyruvate + NADH + H+ (R01513, EC 1.1.1.95). Catalysed by D-3-phosphoglycerate dehydrogenase / 2-oxoglutarate reductase: serA (STRTU_002026).
* D-Fructose 6-phosphate <=> D-Erythrose 4-phosphate. D-Fructose 6-phosphate + Orthophosphate <=> Acetyl phosphate + D-Erythrose 4-phosphate + H2O (R00761, EC 4.1.2.22). Catalysed by xylulose-5-phosphate/fructose-6-phosphate phosphoketolase: STRTU_006224.
* D-Fructose 6-phosphate <=> D-Fructose 1,6-bisphosphate. Diphosphate + D-Fructose 6-phosphate <=> Orthophosphate + D-Fructose 1,6-bisphosphate (R00764, EC 2.7.1.90). Catalysed by ATP-dependent phosphofructokinase / diphosphate-dependent phosphofructokinase: STRTU_000360, STRTU_002122, STRTU_005282.
* D-Ribose 5-phosphate <=> 5-Phospho-alpha-D-ribose 1-diphosphate. ATP + D-Ribose 5-phosphate <=> AMP + 5-Phospho-alpha-D-ribose 1-diphosphate (R01049, EC 2.7.6.1). Catalysed by ribose-phosphate pyrophosphokinase: STRTU_004268.
* Hydrogen sulfide + O-Acetyl-L-serine <=> Acetate + L-Cysteine. O-Acetyl-L-serine + Hydrogen sulfide <=> L-Cysteine + Acetate (R00897, EC 2.5.1.47). Catalysed by cysteine synthase: STRTU_006130.
* L-Serine <=> 5,10-Methylenetetrahydromethanopterin. L-Serine + 5,6,7,8-Tetrahydromethanopterin <=> 5,10-Methylenetetrahydromethanopterin + Glycine + H2O (R09099, EC 2.1.2.1). Catalysed by glycine hydroxymethyltransferase: STRTU_002083, STRTU_002185, STRTU_002642.
* 2-Phospho-D-glycerate <=> 3-Phospho-D-glycerate (R01518, EC 5.4.2.11). Catalysed by 2,3-bisphosphoglycerate-dependent phosphoglycerate mutase: STRTU_002882.
* alpha-D-Glucose 6-phosphate <=> beta-D-Fructose 6-phosphate (R02740, EC 5.3.1.9). Catalysed by glucose-6-phosphate isomerase: pgi.
* Homogentisate <=> 4-Maleylacetoacetate. Homogentisate + Oxygen <=> 4-Maleylacetoacetate (R02519, EC 1.13.11.5). Catalysed by homogentisate 1,2-dioxygenase: STRTU_003718, hmgA (STRTU_005688).
* Maleylpyruvate <=> 3-Fumarylpyruvate (R03868, EC 5.2.1.4). Catalysed by maleylpyruvate isomerase: STRTU_005457, STRTU_006262.
* 4-Hydroxybenzoate <=> Phenol. 4-Hydroxybenzoate <=> Phenol + CO2 (R01238, EC 4.1.1.61). Catalysed by flavin prenyltransferase: STRTU_003900.
* Formate <=> CO2. Formate + NAD+ <=> H+ + CO2 + NADH (R00519, EC 1.17.1.9). Catalysed by formate dehydrogenase: STRTU_000837; formate dehydrogenase subunit gamma: STRTU_005723.
* 4-Hydroxybenzoate <=> 3,4-Dihydroxybenzoate. 4-Hydroxybenzoate + Oxygen + NADPH + H+ <=> 3,4-Dihydroxybenzoate + NADP+ + H2O (R01298, EC 1.14.13.2). Catalysed by p-hydroxybenzoate 3-monooxygenase: STRTU_006159.
* Formaldehyde <=> Formate. Formaldehyde + NAD+ + H2O <=> Formate + NADH + H+ (R00604, EC 1.2.1.46). Catalysed by glutathione-independent formaldehyde dehydrogenase: STRTU_006786.
* S-(Hydroxymethyl)glutathione <=> S-Formylglutathione. S-(Hydroxymethyl)glutathione + NAD+ <=> S-Formylglutathione + NADH + H+ (R06983, EC 1.1.1.284). Catalysed by S-(hydroxymethyl)glutathione dehydrogenase / alcohol dehydrogenase: STRTU_005043.
* D-Gluconic acid <=> 6-Phospho-D-gluconate. ATP + D-Gluconic acid <=> ADP + 6-Phospho-D-gluconate (R01737, EC 2.7.1.12). Catalysed by gluconokinase: STRTU_000126, STRTU_002611.
* L-Aspartate 4-semialdehyde <=> (2S,4S)-4-Hydroxy-2,3,4,5-tetrahydrodipicolinate. L-Aspartate 4-semialdehyde + Pyruvate <=> (2S,4S)-4-Hydroxy-2,3,4,5-tetrahydrodipicolinate + H2O (R10147, EC 4.3.3.7). Catalysed by 4-hydroxy-tetrahydrodipicolinate synthase: STRTU_001283, dapA (STRTU_001821), STRTU_005135, dapA (STRTU_005500).
* L-2,4-Diaminobutanoate <=> 1,3-Diaminopropane. L-2,4-Diaminobutanoate <=> 1,3-Diaminopropane + CO2 (R07650, EC 4.1.1.86). Catalysed by L-2,4-diaminobutyrate decarboxylase: STRTU_005411.
* Ectoine <=> 5-Hydroxyectoine. Ectoine + 2-Oxoglutarate + Oxygen <=> 5-Hydroxyectoine + Succinate + CO2 (R08050, EC 1.14.11.55). Catalysed by ectoine hydroxylase: thpD (STRTU_005517).
* 3-Hydroxypimeloyl-CoA <=> 3-Oxopimeloyl-CoA. 3-Hydroxypimeloyl-CoA + NAD+ <=> 3-Oxopimeloyl-CoA + NADH + H+ (R05305, EC 1.1.1.35). Catalysed by 3-hydroxyacyl-CoA dehydrogenase / enoyl-CoA hydratase / 3-hydroxybutyryl-CoA epimerase: STRTU_001059.
* 3-Oxopimeloyl-CoA <=> Glutaryl-CoA. 3-Oxopimeloyl-CoA + CoA <=> Glutaryl-CoA + Acetyl-CoA (R05586, EC 2.3.1.16). Catalysed by acetyl-CoA acyltransferase: STRTU_005016, STRTU_006618, STRTU_001550, STRTU_005036.
* Xanthine <=> Urate. Xanthine + NAD+ + H2O <=> Urate + NADH + H+ (R02103, EC 1.17.1.4). Catalysed by xanthine dehydrogenase YagR molybdenum-binding subunit: STRTU_000216, STRTU_000643, STRTU_006363; xanthine dehydrogenase YagS FAD-binding subunit: STRTU_000217, STRTU_000644, STRTU_006364; xanthine dehydrogenase YagT iron-sulfur-binding subunit: STRTU_000218, STRTU_000645, STRTU_006365.
* Urate <=> 5-Hydroxyisourate. Urate + Oxygen + H2O <=> 5-Hydroxyisourate + Hydrogen peroxide (R02106, EC 1.7.3.3). Catalysed by urate oxidase: pucL (STRTU_001364).
* 5-Hydroxyisourate <=> 5-Hydroxy-2-oxo-4-ureido-2,5-dihydro-1H-imidazole-5-carboxylate. 5-Hydroxyisourate + H2O <=> 5-Hydroxy-2-oxo-4-ureido-2,5-dihydro-1H-imidazole-5-carboxylate (R06601, EC 3.5.2.17). Catalysed by 5-hydroxyisourate hydrolase: uraH (STRTU_001365).
* 5-Hydroxy-2-oxo-4-ureido-2,5-dihydro-1H-imidazole-5-carboxylate <=> (S)-Allantoin. 5-Hydroxy-2-oxo-4-ureido-2,5-dihydro-1H-imidazole-5-carboxylate <=> (S)-Allantoin + CO2 (R06604, EC 4.1.1.97). Catalysed by 2-oxo-4-hydroxy-4-carboxy-5-ureidoimidazoline decarboxylase: uraD (STRTU_001366), STRTU_002625.
* (S)-Allantoin <=> Allantoate. (S)-Allantoin + H2O <=> Allantoate (R02425, EC 3.5.2.5). Catalysed by allantoinase: allB (STRTU_001348).
* Allantoate <=> (S)-Ureidoglycolate + Urea. Allantoate + H2O <=> (S)-Ureidoglycolate + Urea (R02422, EC 3.5.3.4). Catalysed by allantoicase: alc (STRTU_004707).
* Urea <=> HCO3- + Ammonia. Urea + 2 H2O <=> HCO3- + 2 Ammonia (R13420, EC 3.5.1.5). Catalysed by urease subunit alpha: STRTU_000374, STRTU_002013, ureC (STRTU_007125); urease subunit beta: STRTU_000375; urease subunit gamma: STRTU_000376; urease subunit gamma/beta: ureA (STRTU_002014), STRTU_007124.
* Ammonia <=> L-Glutamine. ATP + L-Glutamate + Ammonia <=> ADP + Orthophosphate + L-Glutamine (R00253, EC 6.3.1.2). Catalysed by glutamine synthetase: STRTU_000971, STRTU_001356, glnA (STRTU_005153), STRTU_005184, glnA (STRTU_005207), STRTU_005814.
* 1,3,7-Trimethyluric acid <=> 3,6,8-Trimethylallantoin. 1,3,7-Trimethyluric acid + Oxygen + 2 H2O <=> 3,6,8-Trimethylallantoin + CO2 + Hydrogen peroxide (R07981, EC 1.7.3.3). Catalysed by urate oxidase: pucL.
* Acrylic acid <=> Acrylamide. Acrylic acid + Ammonia <=> Acrylamide + H2O (R05551, EC 3.5.1.4). Catalysed by amidase: STRTU_001067, STRTU_001199, STRTU_001759, STRTU_005699.
* O-Succinyl-L-homoserine + Hydrogen sulfide <=> L-Homocysteine + Succinate (R01288, EC 2.5.1.48). Catalysed by cystathionine gamma-synthase: STRTU_002514, STRTU_006569.
* Hydrogen sulfide <=> Polysulfide. n Hydrogen sulfide + n Quinone <=> Polysulfide + n Hydroquinone (R10152, EC 1.8.5.4). Catalysed by sulfide:quinone oxidoreductase: STRTU_004166.
* Anthranilate <=> Anthraniloyl-CoA. ATP + Anthranilate + CoA <=> AMP + Diphosphate + Anthraniloyl-CoA (R00982, EC 6.2.1.32). Catalysed by 2-aminobenzoate-CoA ligase: STRTU_001575.
* Anthraniloyl-CoA <=> 2-Amino-5-oxocyclohex-1-enecarbonyl-CoA. Anthraniloyl-CoA + Oxygen + 2 NADH + 2 H+ <=> 2-Amino-5-oxocyclohex-1-enecarbonyl-CoA + H2O + 2 NAD+ (R03998, EC 1.14.13.40). Catalysed by anthraniloyl-CoA monooxygenase: STRTU_001582.
* Anthraniloyl-CoA <=> 2-Amino-5-oxocyclohex-1-enecarbonyl-CoA. Anthraniloyl-CoA + Oxygen + 2 NADPH + 2 H+ <=> 2-Amino-5-oxocyclohex-1-enecarbonyl-CoA + H2O + 2 NADP+ (R03999, EC 1.14.13.40). Catalysed by anthraniloyl-CoA monooxygenase: STRTU_001582.
* Thiosulfate <=> Sulfite. Thiosulfate + Cyanide ion <=> Sulfite + Thiocyanate (R01931, EC 2.8.1.1). Catalysed by thiosulfate/3-mercaptopyruvate sulfurtransferase: STRTU_001721, STRTU_002928.
* D-Glucose 1-phosphate <=> UDP-glucose. UTP + D-Glucose 1-phosphate <=> Diphosphate + UDP-glucose (R00289, EC 2.7.7.9). Catalysed by UTP--glucose-1-phosphate uridylyltransferase: galU (STRTU_004181).
* UDP-glucose <=> UDP-glucuronate. UDP-glucose + H2O + 2 NAD+ <=> UDP-glucuronate + 2 NADH + 2 H+ (R00286, EC 1.1.1.22). Catalysed by UDPglucose 6-dehydrogenase: STRTU_004347, STRTU_004666.
* O-Phospho-L-serine <=> L-Serine. O-Phospho-L-serine + H2O <=> L-Serine + Orthophosphate (R00582, EC 3.1.3.3). Catalysed by phosphoserine phosphatase: STRTU_003460, serB (STRTU_005579).
* (R)-Lactate <=> Pyruvate. (R)-Lactate + NAD+ <=> Pyruvate + NADH + H+ (R00704, EC 1.1.1.28). Catalysed by D-lactate dehydrogenase: STRTU_005283.
* Ethanol <=> Acetaldehyde. Ethanol + NADP+ <=> Acetaldehyde + NADPH + H+ (R00746, EC 1.1.1.2). Catalysed by alcohol dehydrogenase (NADP+): STRTU_003280.
* Ethanol <=> Acetaldehyde. Ethanol + NAD+ <=> Acetaldehyde + NADH + H+ (R00754, EC 1.1.1.1). Catalysed by S-(hydroxymethyl)glutathione dehydrogenase / alcohol dehydrogenase: STRTU_005043; alcohol dehydrogenase, propanol-preferring: STRTU_000789, STRTU_006648.
* D-Fructose 1-phosphate <=> Glycerone phosphate. D-Fructose 1-phosphate <=> Glycerone phosphate + D-Glyceraldehyde (R02568, EC 4.1.2.13). Catalysed by fructose-bisphosphate aldolase, class II: STRTU_001071, fbaA.
* alpha-D-Glucose <=> beta-D-Glucose (R01602, EC 5.1.3.3). Catalysed by aldose 1-epimerase: STRTU_000122, STRTU_003752, STRTU_004937.
* beta-D-Glucose <=> D-Glucono-1,5-lactone. beta-D-Glucose + NAD+ <=> D-Glucono-1,5-lactone + NADH + H+ (R01520, EC 1.1.1.47). Catalysed by glucose 1-dehydrogenase: STRTU_000128.
* beta-D-Glucose <=> D-Glucono-1,5-lactone. beta-D-Glucose + NADP+ <=> D-Glucono-1,5-lactone + NADPH + H+ (R01521, EC 1.1.1.47). Catalysed by glucose 1-dehydrogenase: STRTU_000128.
* beta-D-Glucose <=> beta-D-Glucose 6-phosphate. ATP + beta-D-Glucose <=> ADP + beta-D-Glucose 6-phosphate (R01600, EC 2.7.1.2). Catalysed by glucokinase: STRTU_001330, STRTU_002840, STRTU_005275, STRTU_006112.
* alpha-D-Glucose <=> alpha-D-Glucose 6-phosphate. ATP + alpha-D-Glucose <=> ADP + alpha-D-Glucose 6-phosphate (R01786, EC 2.7.1.2). Catalysed by glucokinase: STRTU_001330, STRTU_002840, STRTU_005275, STRTU_006112.
* Butanal <=> Butanoyl-CoA. Butanal + CoA + NAD+ <=> Butanoyl-CoA + NADH + H+ (R01172, EC 1.2.1.10). Catalysed by acetaldehyde dehydrogenase: STRTU_001456, STRTU_001636.
* Butanoyl-CoA <=> Crotonoyl-CoA. Butanoyl-CoA + NAD+ <=> Crotonoyl-CoA + NADH + H+ (R01171, EC 1.3.1.44). Catalysed by enoyl-[acyl-carrier protein] reductase / trans-2-enoyl-CoA reductase (NAD+): fabV (STRTU_006955).
* Butanoyl-CoA <=> Crotonoyl-CoA. Butanoyl-CoA + NADP+ <=> Crotonoyl-CoA + NADPH + H+ (R09738, EC 1.3.1.86). Catalysed by crotonyl-CoA reductase: ccrA (STRTU_001167).
* myo-Inositol <=> 2,4,6/3,5-Pentahydroxycyclohexanone. myo-Inositol + NAD+ <=> 2,4,6/3,5-Pentahydroxycyclohexanone + NADH + H+ (R01183, EC 1.1.1.18). Catalysed by myo-inositol 2-dehydrogenase / D-chiro-inositol 1-dehydrogenase: STRTU_004627, STRTU_004632.
* 2,4,6/3,5-Pentahydroxycyclohexanone <=> 3D-3,5/4-Trihydroxycyclohexane-1,2-dione. 2,4,6/3,5-Pentahydroxycyclohexanone <=> 3D-3,5/4-Trihydroxycyclohexane-1,2-dione + H2O (R02782, EC 4.2.1.44). Catalysed by inosose dehydratase: STRTU_004633.
* 3D-3,5/4-Trihydroxycyclohexane-1,2-dione <=> 5-Deoxy-D-glucuronate. 3D-3,5/4-Trihydroxycyclohexane-1,2-dione + H2O <=> 5-Deoxy-D-glucuronate (R08603, EC 3.7.1.22). Catalysed by 3D-(3,5/4)-trihydroxycyclohexane-1,2-dione acylhydrolase (decyclizing): iolD (STRTU_004637).
* 5-Deoxy-D-glucuronate <=> 2-Deoxy-5-keto-D-gluconic acid (R08503, EC 5.3.1.30). Catalysed by 5-deoxy-glucuronate isomerase: iolB (STRTU_004636).
* 2-Deoxy-5-keto-D-gluconic acid <=> 2-Deoxy-5-keto-D-gluconic acid 6-phosphate. 2-Deoxy-5-keto-D-gluconic acid + ATP <=> 2-Deoxy-5-keto-D-gluconic acid 6-phosphate + ADP (R05661, EC 2.7.1.92). Catalysed by 5-dehydro-2-deoxygluconokinase: iolC (STRTU_004634).
* Benzoyl phosphate <=> Benzoate. Benzoyl phosphate + H2O <=> Benzoate + Orthophosphate (R01421, EC 3.6.1.7). Catalysed by acylphosphatase: STRTU_000640, STRTU_001956.
* Cholesterol <=> Cholest-4-en-3-one. Cholesterol + Oxygen <=> Cholest-4-en-3-one + Hydrogen peroxide (R01459, EC 1.1.3.6). Catalysed by cholesterol oxidase: STRTU_002726.
* Cholest-4-en-3-one <=> Delta4-Dafachronic acid. Cholest-4-en-3-one + 6 Reduced ferredoxin + 6 H+ + 3 Oxygen <=> Delta4-Dafachronic acid + 6 Oxidized ferredoxin + 4 H2O (R11357, EC 1.14.15.29). Catalysed by cholest-4-en-3-one 26-monooxygenase: STRTU_005015.
* Delta4-Dafachronic acid <=> (25S)-3-Oxocholest-4-en-26-oyl-CoA. ATP + Delta4-Dafachronic acid + CoA <=> AMP + Diphosphate + (25S)-3-Oxocholest-4-en-26-oyl-CoA (R10770, EC 6.2.1.42). Catalysed by 3-oxocholest-4-en-26-oate---CoA ligase: STRTU_006255.
* (25S)-3-Oxocholest-4-en-26-oyl-CoA <=> 3-Oxocholest-4,24-dien-26-oyl-CoA. (25S)-3-Oxocholest-4-en-26-oyl-CoA + Acceptor <=> 3-Oxocholest-4,24-dien-26-oyl-CoA + Reduced acceptor (R13463, EC 1.3.99.-). Catalysed by 3-oxocholest-4-en-26-oyl-CoA dehydrogenase alpha subunit: STRTU_003372, STRTU_006241; 3-oxocholest-4-en-26-oyl-CoA dehydrogenase beta subunit: STRTU_003370, STRTU_003565.
* (25R)-3-Oxocholest-4-en-26-oate <=> (25R)-3-Oxocholest-4-en-26-oyl-CoA. (25R)-3-Oxocholest-4-en-26-oate + ATP + CoA <=> (25R)-3-Oxocholest-4-en-26-oyl-CoA + AMP + Diphosphate (R13461, EC 6.2.1.42). Catalysed by 3-oxocholest-4-en-26-oate---CoA ligase: STRTU_006255.
* Pyridoxine <=> Pyridoxal. Pyridoxine + NADP+ <=> Pyridoxal + NADPH + H+ (R01708, EC 1.1.1.65). Catalysed by pyridoxine 4-dehydrogenase: STRTU_000955, STRTU_004876.
* Pyridoxamine <=> Pyridoxal. Pyridoxamine + H2O + Oxygen <=> Pyridoxal + Ammonia + Hydrogen peroxide (R01710, EC 1.4.3.5). Catalysed by pyridoxamine 5'-phosphate oxidase: pdxH (STRTU_002751), STRTU_004076.
* Pyridoxine <=> Pyridoxal. Pyridoxine + Oxygen <=> Pyridoxal + Hydrogen peroxide (R01711, EC 1.4.3.5). Catalysed by pyridoxamine 5'-phosphate oxidase: pdxH, STRTU_004076.
* L-Homoserine <=> O-Phospho-L-homoserine. ATP + L-Homoserine <=> ADP + O-Phospho-L-homoserine (R01771, EC 2.7.1.39). Catalysed by homoserine kinase: thrB (STRTU_002193).
* O-Phospho-L-homoserine <=> L-Threonine. O-Phospho-L-homoserine + H2O <=> L-Threonine + Orthophosphate (R01466, EC 4.2.3.1). Catalysed by threonine synthase: thrC (STRTU_002194), thrC (STRTU_002834).
* L-Threonine <=> Glycine. L-Threonine <=> Glycine + Acetaldehyde (R00751, EC 4.1.2.48). Catalysed by threonine aldolase: STRTU_006098.
* L-Homoserine <=> L-Aspartate 4-semialdehyde. L-Homoserine + NAD+ <=> L-Aspartate 4-semialdehyde + NADH + H+ (R01773, EC 1.1.1.3). Catalysed by homoserine dehydrogenase: STRTU_002195.
* L-Homoserine <=> L-Aspartate 4-semialdehyde. L-Homoserine + NADP+ <=> L-Aspartate 4-semialdehyde + NADPH + H+ (R01775, EC 1.1.1.3). Catalysed by homoserine dehydrogenase: STRTU_002195.
* 3-[(3aS,4S,7aS)-7a-Methyl-1,5-dioxo-octahydro-1H-inden-4-yl]propanoate <=> 3-[(3aS,4S,7aS)-7a-Methyl-1,5-dioxo-octahydro-1H-inden-4-yl]propanoyl-CoA. ATP + 3-[(3aS,4S,7aS)-7a-Methyl-1,5-dioxo-octahydro-1H-inden-4-yl]propanoate + CoA <=> AMP + Diphosphate + 3-[(3aS,4S,7aS)-7a-Methyl-1,5-dioxo-octahydro-1H-inden-4-yl]propanoyl-CoA (R10769, EC 6.2.1.41). Catalysed by HIP---CoA ligase: STRTU_004091.
* 3-[(3aS,4S,7aS)-7a-Methyl-1,5-dioxo-octahydro-1H-inden-4-yl]propanoyl-CoA <=> 3-[(3aS,4S,5R,7aS)-5-Hydroxy-7a-methyl-1-oxooctahydro-1H-inden-4-yl]propanoyl-CoA (R13475, EC 1.1.-.-). Catalysed by hydroxylacyl dehydrogenase: STRTU_006617.
* 4-Hydroxyphenylacetate <=> 3,4-Dihydroxyphenylacetate. 4-Hydroxyphenylacetate + Oxygen + NADH + H+ <=> 3,4-Dihydroxyphenylacetate + NAD+ + H2O (R02698, EC 1.14.14.9). Catalysed by 4-hydroxyphenylacetate 3-monooxygenase: hpaB (STRTU_001674).
* N-Succinyl-LL-2,6-diaminoheptanedioate <=> LL-2,6-Diaminoheptanedioate. N-Succinyl-LL-2,6-diaminoheptanedioate + H2O <=> Succinate + LL-2,6-Diaminoheptanedioate (R02734, EC 3.5.1.18). Catalysed by succinyl-diaminopimelate desuccinylase: dapE (STRTU_002378).
* LL-2,6-Diaminoheptanedioate <=> meso-2,6-Diaminoheptanedioate (R02735, EC 5.1.1.7). Catalysed by diaminopimelate epimerase: dapF (STRTU_001774).
* meso-2,6-Diaminoheptanedioate <=> L-Lysine. meso-2,6-Diaminoheptanedioate <=> L-Lysine + CO2 (R00451, EC 4.1.1.20). Catalysed by diaminopimelate decarboxylase: lysA (STRTU_002196), lysA (STRTU_003421), STRTU_004321, STRTU_006229.
* L-Fuculose 1-phosphate <=> (S)-Lactaldehyde + Glycerone phosphate. L-Fuculose 1-phosphate <=> Glycerone phosphate + (S)-Lactaldehyde (R02262, EC 4.1.2.17). Catalysed by L-fuculose-phosphate aldolase: STRTU_005533.
* 2-Carboxy-2,5-dihydro-5-oxofuran-2-acetate <=> 2-Oxo-2,3-dihydrofuran-5-acetate. 2-Carboxy-2,5-dihydro-5-oxofuran-2-acetate <=> 2-Oxo-2,3-dihydrofuran-5-acetate + CO2 (R03470, EC 4.1.1.44). Catalysed by 3-oxoadipate enol-lactonase / 4-carboxymuconolactone decarboxylase: pcaC.
* D-Allose 6-phosphate <=> D-Allulose 6-phosphate (R09030, EC 5.3.1.6). Catalysed by ribose 5-phosphate isomerase B: STRTU_004722.
* 3-Hydroxy-3-(4-methylpent-3-en-1-yl)glutaryl-CoA <=> 7-Methyl-3-oxo-6-octenoyl-CoA. 3-Hydroxy-3-(4-methylpent-3-en-1-yl)glutaryl-CoA <=> 7-Methyl-3-oxo-6-octenoyl-CoA + Acetate (R08090, EC 4.1.3.4). Catalysed by hydroxymethylglutaryl-CoA lyase: STRTU_004589.
* 7-Methyl-3-oxo-6-octenoyl-CoA <=> 5-Methylhex-4-enoyl-CoA + Acetyl-CoA. 7-Methyl-3-oxo-6-octenoyl-CoA + CoA <=> 5-Methylhex-4-enoyl-CoA + Acetyl-CoA (R08091, EC 2.3.1.16). Catalysed by acetyl-CoA acyltransferase: STRTU_005016, STRTU_006618, STRTU_001550, STRTU_005036.
* (2E)-5-Methylhexa-2,4-dienoyl-CoA <=> 3-Hydroxy-5-methylhex-4-enoyl-CoA. (2E)-5-Methylhexa-2,4-dienoyl-CoA + H2O <=> 3-Hydroxy-5-methylhex-4-enoyl-CoA (R08093, EC 4.2.1.17). Catalysed by enoyl-CoA hydratase: STRTU_002100; 3-hydroxyacyl-CoA dehydrogenase / enoyl-CoA hydratase / 3-hydroxybutyryl-CoA epimerase: STRTU_001059.
* 3-Hydroxy-5-methylhex-4-enoyl-CoA <=> 5-Methyl-3-oxo-4-hexenoyl-CoA. 3-Hydroxy-5-methylhex-4-enoyl-CoA + NAD+ <=> 5-Methyl-3-oxo-4-hexenoyl-CoA + NADH + H+ (R08094, EC 1.1.1.35). Catalysed by 3-hydroxyacyl-CoA dehydrogenase / enoyl-CoA hydratase / 3-hydroxybutyryl-CoA epimerase: STRTU_001059.
* 5-Methyl-3-oxo-4-hexenoyl-CoA <=> 3-Methylcrotonyl-CoA. 5-Methyl-3-oxo-4-hexenoyl-CoA + CoA <=> 3-Methylcrotonyl-CoA + Acetyl-CoA (R08095, EC 2.3.1.16). Catalysed by acetyl-CoA acyltransferase: STRTU_005016, STRTU_006618, STRTU_001550, STRTU_005036.
* O-Phospho-L-serine <=> 3-Phosphonooxypyruvate. O-Phospho-L-serine + 2-Oxoglutarate <=> 3-Phosphonooxypyruvate + L-Glutamate (R04173, EC 2.6.1.52). Catalysed by phosphoserine aminotransferase: serC (STRTU_002785).
* 2,3,4,5-Tetrahydrodipicolinate <=> (2S,4S)-4-Hydroxy-2,3,4,5-tetrahydrodipicolinate. 2,3,4,5-Tetrahydrodipicolinate + NAD+ + H2O <=> (2S,4S)-4-Hydroxy-2,3,4,5-tetrahydrodipicolinate + NADH + H+ (R04198, EC 1.17.1.8). Catalysed by 4-hydroxy-tetrahydrodipicolinate reductase: dapB (STRTU_001826).
* 2,3,4,5-Tetrahydrodipicolinate <=> (2S,4S)-4-Hydroxy-2,3,4,5-tetrahydrodipicolinate. 2,3,4,5-Tetrahydrodipicolinate + NADP+ + H2O <=> (2S,4S)-4-Hydroxy-2,3,4,5-tetrahydrodipicolinate + NADPH + H+ (R04199, EC 1.17.1.8). Catalysed by 4-hydroxy-tetrahydrodipicolinate reductase: dapB.
* Protoanemonin <=> cis-Acetylacrylate. Protoanemonin + H2O <=> cis-Acetylacrylate (R05510, EC 3.1.1.45). Catalysed by carboxymethylenebutenolidase: STRTU_004604, STRTU_006774.
* 2,3,4,5-Tetrahydrodipicolinate <=> N-Succinyl-2-L-amino-6-oxoheptanedioate. Succinyl-CoA + 2,3,4,5-Tetrahydrodipicolinate + H2O <=> CoA + N-Succinyl-2-L-amino-6-oxoheptanedioate (R04365, EC 2.3.1.117). Catalysed by 2,3,4,5-tetrahydropyridine-2,6-dicarboxylate N-succinyltransferase: dapD (STRTU_005498).
* N-Succinyl-LL-2,6-diaminoheptanedioate <=> N-Succinyl-2-L-amino-6-oxoheptanedioate. N-Succinyl-LL-2,6-diaminoheptanedioate + 2-Oxoglutarate <=> N-Succinyl-2-L-amino-6-oxoheptanedioate + L-Glutamate (R04475, EC 2.6.1.17). Catalysed by acetylornithine/N-succinyldiaminopimelate aminotransferase: STRTU_005860; N-succinyldiaminopimelate aminotransferase: STRTU_003748.
* cis-4-Carboxymethylenebut-2-en-4-olide <=> 2-Maleylacetate. cis-4-Carboxymethylenebut-2-en-4-olide + H2O <=> 2-Maleylacetate (R03893, EC 3.1.1.45). Catalysed by carboxymethylenebutenolidase: STRTU_004604, STRTU_006774.
* Parathion <=> Paraoxon. Parathion + [Reduced NADPH---hemoprotein reductase] + Oxygen <=> Paraoxon + [Oxidized NADPH---hemoprotein reductase] + Sulfur + H2O (R05259, EC 1.14.14.1). Catalysed by cytochrome P450 / NADPH-cytochrome P450 reductase: STRTU_000922.
* Chloroacetaldehyde <=> Chloroacetic acid. Chloroacetaldehyde + NAD+ + H2O <=> Chloroacetic acid + NADH + H+ (R05286, EC 1.2.1.3). Catalysed by aldehyde dehydrogenase (NAD+): STRTU_002559, STRTU_003068, STRTU_005024, STRTU_005692.
* trans-3-Chloro-2-propene-1-ol <=> trans-3-Chloroallyl aldehyde. trans-3-Chloro-2-propene-1-ol + NAD+ <=> trans-3-Chloroallyl aldehyde + NADH + H+ (R05233, EC 1.1.1.1). Catalysed by S-(hydroxymethyl)glutathione dehydrogenase / alcohol dehydrogenase: STRTU_005043; alcohol dehydrogenase, propanol-preferring: STRTU_000789, STRTU_006648.
* trans-3-Chloroallyl aldehyde <=> trans-3-Chloroacrylic acid. trans-3-Chloroallyl aldehyde + H2O <=> trans-3-Chloroacrylic acid + 2 H+ (R05237, EC 1.2.1.3). Catalysed by aldehyde dehydrogenase (NAD+): STRTU_002559, STRTU_003068, STRTU_005024, STRTU_005692.
* cis-3-Chloro-2-propene-1-ol <=> cis-3-Chloroallyl aldehyde. cis-3-Chloro-2-propene-1-ol + NAD+ <=> cis-3-Chloroallyl aldehyde + NADH + H+ (R05234, EC 1.1.1.1). Catalysed by S-(hydroxymethyl)glutathione dehydrogenase / alcohol dehydrogenase: STRTU_005043; alcohol dehydrogenase, propanol-preferring: STRTU_000789, STRTU_006648.
* cis-3-Chloroallyl aldehyde <=> cis-3-Chloroacrylic acid. cis-3-Chloroallyl aldehyde + H2O <=> cis-3-Chloroacrylic acid + 2 H+ (R05238, EC 1.2.1.3). Catalysed by aldehyde dehydrogenase (NAD+): STRTU_002559, STRTU_003068, STRTU_005024, STRTU_005692.
* Benzoylacetyl-CoA <=> Benzoyl-CoA. Benzoylacetyl-CoA + CoA <=> Benzoyl-CoA + Acetyl-CoA (R05506, EC 2.3.1.16). Catalysed by acetyl-CoA acyltransferase: STRTU_005016, STRTU_006618, STRTU_001550, STRTU_005036.
* Phenylpropanoate <=> cis-3-(Carboxy-ethyl)-3,5-cyclo-hexadiene-1,2-diol. Phenylpropanoate + Oxygen + NADH + H+ <=> cis-3-(Carboxy-ethyl)-3,5-cyclo-hexadiene-1,2-diol + NAD+ (R06782, EC 1.14.12.19). Catalysed by 3-phenylpropionate/trans-cinnamate dioxygenase ferredoxin reductase component: STRTU_004889, STRTU_005295, STRTU_006227; 3-phenylpropionate/trans-cinnamate dioxygenase ferredoxin component: STRTU_005491, STRTU_006287.
* cis-2-Chloro-4-carboxymethylenebut-2-en-1,4-olide <=> 2-Chloromaleylacetate. cis-2-Chloro-4-carboxymethylenebut-2-en-1,4-olide + H2O <=> 2-Chloromaleylacetate (R05511, EC 3.1.1.45). Catalysed by carboxymethylenebutenolidase: STRTU_004604, STRTU_006774.
* trans-4-Carboxymethylenebut-2-en-4-olide <=> 2-Maleylacetate. trans-4-Carboxymethylenebut-2-en-4-olide + H2O <=> 2-Maleylacetate (R06838, EC 3.1.1.45). Catalysed by carboxymethylenebutenolidase: STRTU_004604, STRTU_006774.
* 2,5-Dichloro-carboxymethylenebut-2-en-4-olide <=> 2,5-Dichloro-4-oxohex-2-enedioate. 2,5-Dichloro-carboxymethylenebut-2-en-4-olide + H2O <=> 2,5-Dichloro-4-oxohex-2-enedioate (R06835, EC 3.1.1.45). Catalysed by carboxymethylenebutenolidase: STRTU_004604, STRTU_006774.
* 1-Hydroxymethylnaphthalene <=> 1-Naphthaldehyde. 1-Hydroxymethylnaphthalene + NAD+ <=> 1-Naphthaldehyde + NADH + H+ (R06917, EC 1.1.1.1). Catalysed by S-(hydroxymethyl)glutathione dehydrogenase / alcohol dehydrogenase: STRTU_005043; alcohol dehydrogenase, propanol-preferring: STRTU_000789, STRTU_006648.
* (2-Naphthyl)methanol <=> 2-Naphthaldehyde. (2-Naphthyl)methanol + NAD+ <=> 2-Naphthaldehyde + NADH + H+ (R06927, EC 1.1.1.1). Catalysed by S-(hydroxymethyl)glutathione dehydrogenase / alcohol dehydrogenase: STRTU_005043; alcohol dehydrogenase, propanol-preferring: STRTU_000789, STRTU_006648.
* 2-Phenylacetamide <=> Phenylacetic acid. 2-Phenylacetamide + H2O <=> Phenylacetic acid + Ammonia (R02540, EC 3.5.1.4). Catalysed by amidase: STRTU_001067, STRTU_001199, STRTU_001759, STRTU_005699.
* Benzamide <=> Benzoate. Benzamide + H2O <=> Benzoate + Ammonia (R05590, EC 3.5.1.4). Catalysed by amidase: STRTU_001067, STRTU_001199, STRTU_001759, STRTU_005699.
* Trinitrotoluene <=> 4-Hydroxylamino-2,6-dinitrotoluene. Trinitrotoluene + 2 NADPH + 2 H+ <=> 4-Hydroxylamino-2,6-dinitrotoluene + 2 NADP+ + H2O (R08014, EC 1.-.-.-). Catalysed by N-ethylmaleimide reductase: STRTU_000536, STRTU_000761.
* 2,4-Diamino-6-nitrotoluene <=> 2,4-Diamino-6-hydroxylaminotoluene (R08034, EC 1.12.99.6). Catalysed by hydrogenase large subunit: STRTU_000339; hydrogenase small subunit: STRTU_000340.
* Trinitrotoluene <=> 4-Hydroxylamino-2,6-dinitrotoluene. Trinitrotoluene + 2 NADH + 2 H+ <=> 4-Hydroxylamino-2,6-dinitrotoluene + 2 NAD+ + H2O (R08017, EC 1.-.-.-). Catalysed by N-ethylmaleimide reductase: STRTU_000536, STRTU_000761.
* Trinitrotoluene <=> 2-Hydroxylamino-4,6-dinitrotoluene. Trinitrotoluene + 2 NADH + 2 H+ <=> 2-Hydroxylamino-4,6-dinitrotoluene + 2 NAD+ + H2O (R08042, EC 1.-.-.-). Catalysed by N-ethylmaleimide reductase: STRTU_000536, STRTU_000761.
* 5-Fluoromuconolactone <=> 2-Maleylacetate. 5-Fluoromuconolactone + H2O <=> 2-Maleylacetate + Hydrofluoric acid (R08120, EC 3.1.1.45). Catalysed by carboxymethylenebutenolidase: STRTU_004604, STRTU_006774.
* 4-Fluoromuconolactone <=> 2-Maleylacetate. 4-Fluoromuconolactone + H2O <=> 2-Maleylacetate + Hydrofluoric acid (R08121, EC 3.1.1.45). Catalysed by carboxymethylenebutenolidase: STRTU_004604, STRTU_006774.
* L-Fucose <=> L-Fucono-1,5-lactone. L-Fucose + NAD+ <=> L-Fucono-1,5-lactone + NADH + H+ (R08926, EC 1.1.1.122). Catalysed by D-threo-aldose 1-dehydrogenase: STRTU_005763, STRTU_006437.
* L-Fucono-1,5-lactone <=> L-Fuconate. L-Fucono-1,5-lactone + H2O <=> L-Fuconate (R10689, EC 3.1.1.120). Catalysed by L-fucono-1,5-lactonase: STRTU_005764, STRTU_006436.
* L-Fuconate <=> 2-Dehydro-3-deoxy-L-fuconate. L-Fuconate <=> 2-Dehydro-3-deoxy-L-fuconate + H2O (R03688, EC 4.2.1.68). Catalysed by L-fuconate dehydratase: STRTU_005758.
* 2,3,5-Trichlorodienelactone <=> 2,3,5-Trichloromaleylacetate. 2,3,5-Trichlorodienelactone + H2O <=> 2,3,5-Trichloromaleylacetate (R09136, EC 3.1.1.45). Catalysed by carboxymethylenebutenolidase: STRTU_004604, STRTU_006774.
* 3-Chloro-2-methyldienelactone <=> 3-Chloro-2-methylmaleylacetate. 3-Chloro-2-methyldienelactone + H2O <=> 3-Chloro-2-methylmaleylacetate (R09220, EC 3.1.1.45). Catalysed by carboxymethylenebutenolidase: STRTU_004604, STRTU_006774.
* 2-Chloro-5-methyl-cis-dienelactone <=> 2-Chloro-5-methylmaleylacetate. 2-Chloro-5-methyl-cis-dienelactone + H2O <=> 2-Chloro-5-methylmaleylacetate (R09222, EC 3.1.1.45). Catalysed by carboxymethylenebutenolidase: STRTU_004604, STRTU_006774.
* 1D-chiro-Inositol <=> 1-Keto-D-chiro-inositol. 1D-chiro-Inositol + NAD+ <=> 1-Keto-D-chiro-inositol + NADH + H+ (R09951, EC 1.1.1.369). Catalysed by myo-inositol 2-dehydrogenase / D-chiro-inositol 1-dehydrogenase: STRTU_004627, STRTU_004632.
* Methanesulfonic acid <=> Sulfite. Methanesulfonic acid + Reduced FMN + Oxygen <=> FMN + Sulfite + H2O + Formaldehyde (R10206, EC 1.14.14.34, 1.14.14.5). Catalysed by alkanesulfonate monooxygenase: STRTU_000831.
* 2-Aminoethylphosphonate <=> Phosphonoacetaldehyde. 2-Aminoethylphosphonate + Oxygen + H2O <=> Phosphonoacetaldehyde + Ammonia + Hydrogen peroxide (R13389, EC 1.5.3.27). Catalysed by 2-(methylaminoethyl)phosphonate oxidase: STRTU_004528.
* 3,24-Dioxocholest-4-en-26-oyl-CoA <=> 3-Oxochol-4-en-24-oyl-CoA. 3,24-Dioxocholest-4-en-26-oyl-CoA + CoA <=> 3-Oxochol-4-en-24-oyl-CoA + Propanoyl-CoA (R13467, EC 2.3.1.16). Catalysed by acetyl-CoA acyltransferase: STRTU_005016, STRTU_006618, STRTU_001550, STRTU_005036.
* (22S)-Hydroxy-3-oxochol-4-en-24-oyl-CoA <=> 3,22-Dioxochol-4-en-24-oyl-CoA. (22S)-Hydroxy-3-oxochol-4-en-24-oyl-CoA + NAD+ <=> 3,22-Dioxochol-4-en-24-oyl-CoA + NADH + H+ (R13470, EC 1.1.1.-). Catalysed by (22S)-hydroxy-3-oxochol-4-en-24-oyl-CoA dehydrogenase: STRTU_005044.
* 3,22-Dioxochol-4-en-24-oyl-CoA <=> 3-Oxopregnene-20-carboxyl-CoA. 3,22-Dioxochol-4-en-24-oyl-CoA + CoA <=> 3-Oxopregnene-20-carboxyl-CoA + Acetyl-CoA (R13471, EC 2.3.1.16). Catalysed by acetyl-CoA acyltransferase: STRTU_005016, STRTU_006618, STRTU_001550, STRTU_005036.
* 3-Oxo-4,17-pregnadiene-20-carboxyl-CoA <=> 17-Hydroxy-3-oxo-4-pregnene-20-carboxyl-CoA. 3-Oxo-4,17-pregnadiene-20-carboxyl-CoA + H2O <=> 17-Hydroxy-3-oxo-4-pregnene-20-carboxyl-CoA (R13473, EC 4.2.1.-). Catalysed by 3-oxo-4,17-pregnadiene-20-carboxyl-CoA hydratase alpha subunit: STRTU_003371; 3-oxo-4,17-pregnadiene-20-carboxyl-CoA hydratase beta subunit: STRTU_003369.
* 17-Hydroxy-3-oxo-4-pregnene-20-carboxyl-CoA <=> Androstenedione. 17-Hydroxy-3-oxo-4-pregnene-20-carboxyl-CoA <=> Androstenedione + Propanoyl-CoA (R13474, EC 4.1.3.-). Catalysed by 17-hydroxy-3-oxo-4-pregnene-20-carboxyl-CoA lyase: STRTU_003368.
* (2E)-3-[(3aS,4S,5R,7aS)-5-Hydroxy-7a-methyl-1-oxooctahydro-1H-inden-4-yl]prop-2-enoyl-CoA <=> 3-[(3aS,4S,5R,7aS)-5-Hydroxy-7a-methyl-1-oxooctahydro-1H-inden-4-yl]-3-hydroxypropanoyl-CoA. (2E)-3-[(3aS,4S,5R,7aS)-5-Hydroxy-7a-methyl-1-oxooctahydro-1H-inden-4-yl]prop-2-enoyl-CoA + H2O <=> 3-[(3aS,4S,5R,7aS)-5-Hydroxy-7a-methyl-1-oxooctahydro-1H-inden-4-yl]-3-hydroxypropanoyl-CoA (R13477, EC 4.2.1.-). Catalysed by enoyl-CoA hydratase: STRTU_005697.
* 3-[(3aS,4S,5R,7aS)-5-Hydroxy-7a-methyl-1-oxooctahydro-1H-inden-4-yl]-3-oxopropanoyl-CoA <=> (3aS,4S,5R,7aS)-5-Hydroxy-7a-methyl-1-oxooctahydro-1H-indene-4-carboxyl-CoA + Acetyl-CoA. 3-[(3aS,4S,5R,7aS)-5-Hydroxy-7a-methyl-1-oxooctahydro-1H-inden-4-yl]-3-oxopropanoyl-CoA + CoA <=> (3aS,4S,5R,7aS)-5-Hydroxy-7a-methyl-1-oxooctahydro-1H-indene-4-carboxyl-CoA + Acetyl-CoA (R13479, EC 2.3.1.16). Catalysed by acetyl-CoA acyltransferase: STRTU_005016, STRTU_006618, STRTU_001550, STRTU_005036.
* (3aS,4S,5R,7aS)-5-Hydroxy-7a-methyl-1-oxooctahydro-1H-indene-4-carboxyl-CoA <=> (7aS)-7a-Methyl-1,5-dioxo-2,3,5,6,7,7a-hexahydro-1H-indene-4-carboxyl-CoA (R13480). Catalysed by hydroxylacyl dehydrogenase: STRTU_006617; acyl-CoA dehydrogenase: STRTU_006619.
* (3R)-2-(2-carboxyethyl)-3-methyl-6-oxocyclohex-1-ene-1-carboxyl-CoA <=> 9-Carboxy-6-methyl-3,7-dioxononanoyl-CoA. (3R)-2-(2-carboxyethyl)-3-methyl-6-oxocyclohex-1-ene-1-carboxyl-CoA + H2O <=> 9-Carboxy-6-methyl-3,7-dioxononanoyl-CoA (R13482, EC 4.1.-.-). Catalysed by COCHEA-CoA hydrolase alpha subunit: STRTU_006621; COCHEA-CoA hydrolase beta subunit: STRTU_006620.
* 9-Carboxy-6-methyl-3,7-dioxononanoyl-CoA <=> 7-Carboxy-4-methyl-5-oxoheptanoyl-CoA. 9-Carboxy-6-methyl-3,7-dioxononanoyl-CoA + CoA <=> 7-Carboxy-4-methyl-5-oxoheptanoyl-CoA + Acetyl-CoA (R13483, EC 2.3.1.16). Catalysed by acetyl-CoA acyltransferase: STRTU_005016, STRTU_006618, STRTU_001550, STRTU_005036.

## Other genes on the map
* STRTU_001062: CoA transferase [K01796; EC 5.1.99.4]
* STRTU_005042: MaoC/PaaZ C-terminal domain-containing protein [K28218; EC 4.2.1.-]
* STRTU_004066: acyl-CoA dehydrogenase family protein [K28222; EC 1.3.99.-]
* STRTU_006625: SDR family oxidoreductase [K28225; EC 1.1.-.-]
* STRTU_006622: enoyl-CoA hydratase family protein [K28227; EC 4.1.-.-]
* STRTU_006616: acyl-CoA dehydrogenase family protein [K28230; EC 1.3.99.-]
* STRTU_006615: acyl-CoA/acyl-ACP dehydrogenase [K28231; EC 1.3.99.-]

## Modules complete in this genome
* Ectoine biosynthesis, aspartate => ectoine (M00033)
* Pentose phosphate pathway (Pentose phosphate cycle) (M00004)
* Pentose phosphate pathway, oxidative phase, glucose-6P => ribulose-5P (M00006)
* Pentose phosphate pathway, non-oxidative phase, fructose-6P => ribose-5P (M00007)
* Assimilatory sulfate reduction, sulfate => H2S (M00176)
* Phosphate acetyltransferase-acetate kinase pathway, acetyl-CoA => acetate (M00579)
* CAM (Crassulacean acid metabolism), dark (M00168)

## Related pathways
* Glycolysis / Gluconeogenesis; Citrate cycle (TCA cycle); Pentose phosphate pathway; Fructose and mannose metabolism; Ascorbate and aldarate metabolism; Purine metabolism; Glycine, serine and threonine metabolism; Lysine biosynthesis; Lysine degradation; Tyrosine metabolism; Phenylalanine metabolism; Chlorocyclohexane and chlorobenzene degradation; Benzoate degradation; Fluorobenzoate degradation; Phosphonate and phosphinate metabolism; Inositol phosphate metabolism; Pyruvate metabolism; Dioxin degradation; Xylene degradation; Toluene degradation; Chloroalkane and chloroalkene degradation; Naphthalene degradation; Aminobenzoate degradation; Glyoxylate and dicarboxylate metabolism; Nitrotoluene degradation; Styrene degradation; Methane metabolism; Carbon fixation by Calvin cycle; Other carbon fixation pathways; Vitamin B6 metabolism; Nicotinate and nicotinamide metabolism; Pinene, camphor and geraniol degradation; Nitrogen metabolism; Sulfur metabolism; Caprolactam degradation; Steroid degradation
